output_orthofinder_from_ec042 (PaulineGHG/aucomana): siroheme biosynthesis
Organism: an organism or community that the file does not name
4 reactions and 2 genes.

1. putative uroporphyrinogen-III C-methyltransferase (UROPORIIIMETHYLTRANSA-RXN)
   S-adenosyl-L-methionine + uroporphyrinogen-III → H+ + S-adenosyl-L-homocysteine + precorrin-1  (cytosol)
   Genes: (EcHS_A4023) or (EcHS_A3564)

2. putative uroporphyrinogen-III C-methyltransferase (RXN-8675)
   S-adenosyl-L-methionine + precorrin-1 → S-adenosyl-L-homocysteine + precorrin-2  (cytosol)
   Genes: (EcHS_A4023) or (EcHS_A3564)

3. siroheme synthase [includes: uroporphyrinogen-III C-methyltransferase; precorrin-2 dehydrogenase; sirohydrochlorin ferrochelatase] (DIMETHUROPORDEHYDROG-RXN)
   NAD+ + precorrin-2 → 2 H+ + sirohydrochlorin + NADH  (cytosol)
   Genes: EcHS_A3564

4. siroheme synthase [includes: uroporphyrinogen-III C-methyltransferase; precorrin-2 dehydrogenase; sirohydrochlorin ferrochelatase] (SIROHEME-FERROCHELAT-RXN)
   sirohydrochlorin + Fe2+ → 2 H+ + siroheme  (cytosol)
   Genes: EcHS_A3564

Genes: EcHS_A3564, EcHS_A4023